Pyrimidine synthesis in Dorea formicigenerans ATCC 27755
Subsystem of AGORA2 Dorea formicigenerans ATCC 27755, a genome-scale metabolic model of Dorea formicigenerans ATCC 27755, version 2.01. It holds 11 reactions and 15 genes.

reaction | equation | compartment | EC | gene rule | PMID
Carbamoyl-Phosphate Synthase (Glutamine-Hydrolysing) | 2 ATP + L-glutamine + H2O + Bicarbonate => 2 ADP + Carbamoyl phosphate + L-glutamate + 2 H+ + phosphate | cytosol | 6.3.5.5 | 411461.4.600_1.peg or 411461.4.601_4.peg | -
aspartate carbamoyltransferase | L-aspartate + Carbamoyl phosphate => N-Carbamoyl-L-aspartate + H+ + phosphate | cytosol | 2.1.3.2 | 411461.4.521_5.peg | -
Dihydroorotase | (S)-dihydroorotate + H2O <=> N-Carbamoyl-L-aspartate + H+ | cytosol | 3.5.2.3 | 411461.4.2811_6.peg | -
CTP Synthase (Glutamine) | ATP + L-glutamine + H2O + UTP => ADP + CTP + L-glutamate + 2 H+ + phosphate | cytosol | 6.3.4.2 | 411461.4.641_19.peg | -
Orotidine-5-phosphate pyrophosphate phosphoribosyltransferase | Orotate + 5-Phospho-alpha-D-ribose 1-diphosphate => Orotidine 5-phosphate + Diphosphate | cytosol | 2.4.2.10 | 411461.4.2275_13.peg | -
Orotidine-5-Phosphate Decarboxylase | H+ + Orotidine 5-phosphate => CO2 + UMP | cytosol | 4.1.1.23 | 411461.4.2279_14.peg | -
thymidine kinase GTPThymidine | GTP + Thymidine => dTMP + GDP + H+ | cytosol | 2.7.1.21 | - | -
Uridine Kinase (ATP:Uridine) | ATP + Uridine => ADP + H+ + UMP | cytosol | 2.7.1.213, 2.7.1.48 | g.1356.peg.2806 | -
uridine kinase (GTP:Uridine) | GTP + Uridine => GDP + H+ + UMP | cytosol | 2.7.1.48 | g.1356.peg.2806 | -
uridine kinase (ITP:Uridine) | ITP(3-) + Uridine => H+ + IDP(3-) + UMP | cytosol | 2.7.1.48 | g.1356.peg.2806 | -
yUMP synthetase | alpha-D-Ribose 5-phosphate + uracil <=> H2O + Pseudouridine 5-phosphate | cytosol | 4.2.1.70 | ((g.1356.peg.266 or g.1356.peg.2406 or g.1356.peg.1827) and g.1356.peg.2472) or (g.1356.peg.202 and unknown genes and g.1356.peg.919 and g.1356.peg.864 and unknown gene) | -